A KEGG organism pathway
Organism: Ochrobactrum sp. BTU1 (Prokaryotes > Bacteria > Alphaproteobacteria > Ochrobactrum)
Genes are placed on KEGG's reference pathway by orthology. The organism may not use every step.
Only part of this genome's gene assignments is listed here.

## Interactions and regulation (reference wiring, genes placed by orthology)
- Key: -> activation, -| inhibition, => induced expression, =| repressed expression, --- binding, -+- dissociation, ..> indirect effect, -/- lost interaction, ... state change.
- blaOXA -| beta-Lactam antibiotics
- beta-Lactam antibiotics -| KMS41_02800 [mrcA]/KMS41_04405 [mrcA]; the complex of KMS41_05390 [acrB] + KMS41_04520 [tolC]

## Genes
- nagZ (KMS41_04225): beta-N-acetylhexosaminidase [K01207; EC 3.2.1.52]
- KMS41_02800: penicillin-binding protein 1A [K05366; EC 2.4.99.28, 3.4.16.4]
- KMS41_04405: penicillin-binding protein 1A [K05366; EC 2.4.99.28, 3.4.16.4]
- KMS41_04520: TolC family outer membrane protein [K12340]
- blaOXA (KMS41_16015): beta-lactamase class D [K17838; EC 3.5.2.6]
- KMS41_05390: efflux RND transporter permease subunit [K18138]
- KMS41_26460: response regulator [K18144]

This pathway is beta-Lactam resistance - Ochrobactrum sp. BTU1.
KEGG pathway occ01501
Class: Human Diseases > Drug resistance: antimicrobial
